One subsystem of Path2Models BMID000000141774, a genome-scale metabolic model of Polaromonas sp. (strain JS666 / ATCC BAA-500): 4 reactions and 5 genes.
The model assigns no subsystems; reactions are grouped by the KEGG pathway of their KEGG reaction, so a group may be only a fragment of its pathway. Arrows are two-way because the pipeline did not curate directions.

1. L-Phenylalanine:2-oxoglutarate aminotransferase, EC 2.6.1.1, 2.6.1.24, 2.6.1.42, 2.6.1.5, 2.6.1.57, 2.6.1.58, 2.6.1.60, 2.6.1.7, 2.6.1.9
   2-oxoglutarate + L-phenylalanine ⇌ keto-phenylpyruvate + L-glutamate  (intracellular)
   Genes: Bpro_2175 or Bpro_0805 or Bpro_1696 or Bpro_2761

2. L-phenylalanine:pyruvate aminotransferase, EC 2.6.1.58
   pyruvate + L-phenylalanine ⇌ keto-phenylpyruvate + L-alanine zwitterion  (intracellular)
   Genes: Bpro_0805 or Bpro_1696 or Bpro_2175 or Bpro_2761

3. (S)-2-Amino-6-oxohexanoate hydro-lyase (spontaneous), EC 1.4.1.18
   H(+) + H2O + L-1-piperideine-6-carboxylate ⇌ allysine zwitterion  (intracellular)

4. L-lysine carboxy-lyase (cadaverine-forming), EC 4.1.1.18
   H(+) + L-lysinium(1+) ⇌ CO(2) + cadaverine  (intracellular)
   Genes: MetaCyc_GHI4_5070_MONOMER

Subsystem: Tropane, piperidine and pyridine alkaloid biosynthesis